Organism: Vibrio parahaemolyticus
Category: Metabolite Pathway / Metabolic
Propagated by homology from SMP0653518

## Summary
The metabolism of 1-Acyl-sn-glycero-3-phosphoethanolamine compounds represents a tightly coordinated sequence of biosynthetic and degradative processes that connect lipid metabolism with central carbon pathways such as glycolysis. The pathway typically begins with the formation of glycerol 3-phosphate, generated through the NADPH-dependent reduction of dihydroxyacetone phosphate (DHAP) by glycerol-3-phosphate dehydrogenase, linking the lipid pathway to glycolytic intermediates. This glycerol 3-phosphate then serves as a foundational scaffold for phospholipid biosynthesis. In the first acylation step, glycerol-3-phosphate acyltransferase transfers an acyl group from a corresponding acyl-CoA (such as lauroyl-, myristoyl-, or palmitoyl-CoA) to the sn-1 position, producing a lysophosphatidic acid (LysoPA) species. A second acyl chain, typically unsaturated, is added at the sn-2 position by 1-acylglycerol-3-phosphate O-acyltransferase, forming a fully acylated phosphatidic acid (PA). This PA is then activated by CDP-diglyceride synthetase using cytidine triphosphate (CTP) to yield CDP-diacylglycerol (CDP-DG), a key intermediate in the biosynthesis of phospholipids. Through the action of phosphatidylserine synthase, L-serine is incorporated to form phosphatidylserine (PS), which is subsequently decarboxylated by phosphatidylserine decarboxylase to produce phosphatidylethanolamine (PE). This PE can then undergo N-acylation of its ethanolamine headgroup, catalyzed by phospholipase A1, which transfers an additional acyl group (often saturated) from an acyl-CoA to form 1-Acyl-sn-glycero-3-phosphoethanolamine (N-acyl-PE). At this point, the N-acyl-PE molecule may function as a membrane-associated signaling or structural lipid. However, it can also be routed back into central metabolism. Glycerophosphoryl diester phosphodiesterase hydrolyzes the compound to yield 1-acyl-sn-glycerol 3-phosphate, ethanolamine, and a proton. The liberated ethanolamine is further catabolized by ethanolamine ammonia-lyase, which converts it into acetaldehyde and ammonia. Acetaldehyde is then oxidized by acetaldehyde dehydrogenase in the presence of NAD⁺ and Coenzyme A to form acetyl-CoA, a core metabolic intermediate that feeds directly into the TCA cycle or glycolysis via the acetyl-CoA.

Pathway: 2-Acyl-sn-glycero-3-phosphoethanolamine (N-C16:0) metabolism (SMP0700229)